A KEGG organism pathway
Organism: Allosphingosinicella flava (Prokaryotes > Bacteria > Alphaproteobacteria > Allosphingosinicella) (part 2 of 6)
The steps and any description are KEGG's general ones. This genome's genes are matched to them by orthology.

## Reaction sequence 9
(7) 5-O-(1-Carboxyvinyl)-3-phosphoshikimate <=> Chorismate. 5-O-(1-Carboxyvinyl)-3-phosphoshikimate <=> Chorismate + Orthophosphate (R01714, EC 4.2.3.5). Catalysed by chorismate synthase: aroC (IC614_10895).

## Reaction sequence 10
(1) D-Fructose 6-phosphate <=> D-Glucosamine 6-phosphate. L-Glutamine + D-Fructose 6-phosphate <=> L-Glutamate + D-Glucosamine 6-phosphate (R00768, EC 2.6.1.16). Catalysed by glutamine---fructose-6-phosphate transaminase (isomerizing): glmS (IC614_01015).
(2) D-Glucosamine 6-phosphate <=> alpha-D-Glucosamine 1-phosphate. alpha-D-Glucosamine 1-phosphate <=> D-Glucosamine 6-phosphate (R02060, EC 5.4.2.10). Catalysed by phosphoglucosamine mutase: IC614_00480.
(3) alpha-D-Glucosamine 1-phosphate <=> N-Acetyl-alpha-D-glucosamine 1-phosphate. Acetyl-CoA + alpha-D-Glucosamine 1-phosphate <=> CoA + N-Acetyl-alpha-D-glucosamine 1-phosphate (R05332, EC 2.3.1.157). Catalysed by bifunctional UDP-N-acetylglucosamine pyrophosphorylase / glucosamine-1-phosphate N-acetyltransferase: glmU (IC614_01010).
(4) N-Acetyl-alpha-D-glucosamine 1-phosphate <=> UDP-N-acetyl-alpha-D-glucosamine. UTP + N-Acetyl-alpha-D-glucosamine 1-phosphate <=> Diphosphate + UDP-N-acetyl-alpha-D-glucosamine (R00416, EC 2.7.7.23). Catalysed by bifunctional UDP-N-acetylglucosamine pyrophosphorylase / glucosamine-1-phosphate N-acetyltransferase: glmU.
(5) UDP-N-acetyl-alpha-D-glucosamine <=> UDP-N-acetyl-3-(1-carboxyvinyl)-D-glucosamine. Phosphoenolpyruvate + UDP-N-acetyl-alpha-D-glucosamine <=> UDP-N-acetyl-3-(1-carboxyvinyl)-D-glucosamine + Orthophosphate (R00660, EC 2.5.1.7). Catalysed by UDP-N-acetylglucosamine 1-carboxyvinyltransferase: murA (IC614_11455).
(6) UDP-N-acetyl-3-(1-carboxyvinyl)-D-glucosamine <=> UDP-N-acetylmuramate. UDP-N-acetylmuramate + NAD+ <=> UDP-N-acetyl-3-(1-carboxyvinyl)-D-glucosamine + NADH + H+ (R03191, EC 1.3.1.98). Catalysed by UDP-N-acetylmuramate dehydrogenase: murB (IC614_06660). Alternatively: UDP-N-acetylmuramate + NADP+ <=> UDP-N-acetyl-3-(1-carboxyvinyl)-D-glucosamine + NADPH + H+ (R03192, EC 1.3.1.98). Catalysed by UDP-N-acetylmuramate dehydrogenase: murB.

## Reaction sequence 11
(1) Chorismate <=> Anthranilate. Chorismate + Ammonia <=> Anthranilate + Pyruvate + H2O (R00985, EC 4.1.3.27). Catalysed by anthranilate synthase component I: IC614_08220; anthranilate synthase component II: IC614_04645, IC614_08215. Alternatively: Chorismate + L-Glutamine <=> Anthranilate + Pyruvate + L-Glutamate (R00986, EC 4.1.3.27). Catalysed by anthranilate synthase component I: IC614_08220; anthranilate synthase component II: IC614_04645, IC614_08215.
(2) Anthranilate <=> N-(5-Phospho-D-ribosyl)anthranilate. N-(5-Phospho-D-ribosyl)anthranilate + Diphosphate <=> Anthranilate + 5-Phospho-alpha-D-ribose 1-diphosphate (R01073, EC 2.4.2.18). Catalysed by anthranilate phosphoribosyltransferase: trpD (IC614_08235).
(3) N-(5-Phospho-D-ribosyl)anthranilate <=> 1-(2-Carboxyphenylamino)-1-deoxy-D-ribulose 5-phosphate (R03509, EC 5.3.1.24). Catalysed by indole-3-glycerol phosphate synthase / phosphoribosylanthranilate isomerase: trpCF (IC614_08240).
(4) 1-(2-Carboxyphenylamino)-1-deoxy-D-ribulose 5-phosphate <=> Indoleglycerol phosphate. 1-(2-Carboxyphenylamino)-1-deoxy-D-ribulose 5-phosphate <=> Indoleglycerol phosphate + CO2 + H2O (R03508, EC 4.1.1.48). Catalysed by indole-3-glycerol phosphate synthase / phosphoribosylanthranilate isomerase: trpCF.
(5) Indoleglycerol phosphate <=> L-Tryptophan. L-Serine + Indoleglycerol phosphate <=> L-Tryptophan + D-Glyceraldehyde 3-phosphate + H2O (R02722, EC 4.2.1.20). Catalysed by tryptophan synthase alpha chain: trpA (IC614_08250); tryptophan synthase beta chain: trpB (IC614_08245).

## Reaction sequence 12 (genes listed for only part of it)
(1) Geranylgeranyl diphosphate <=> Prephytoene diphosphate. 2 Geranylgeranyl diphosphate <=> Diphosphate + Prephytoene diphosphate (R02065, EC 2.5.1.32). Catalysed by 15-cis-phytoene synthase: IC614_09230.
(2) Prephytoene diphosphate <=> 15-cis-Phytoene. Prephytoene diphosphate <=> Diphosphate + 15-cis-Phytoene (R04218, EC 2.5.1.32). Catalysed by 15-cis-phytoene synthase: IC614_09230.
(3) 15-cis-Phytoene <=> 15,9'-dicis-Phytofluene. Reaction R09653. No gene is listed for this step.
(4) 15,9'-dicis-Phytofluene <=> 9,15,9'-tricis-zeta-Carotene. Reaction R09654. No gene is listed for this step.
(5) 9,15,9'-tricis-zeta-Carotene <=> 9,9'-dicis-zeta-Carotene. Reaction R09655. No gene is listed for this step.
(6) 9,9'-dicis-zeta-Carotene <=> 7,9,9'-tricis-Neurosporene. Reaction R09656. No gene is listed for this step.
(7) 7,9,9'-tricis-Neurosporene <=> 7,9,7',9'-tetracis-Lycopene. Reaction R09658. No gene is listed for this step.
(8) 7,9,7',9'-tetracis-Lycopene <=> Lycopene. Reaction R07512. No gene is listed for this step.
(9) From the product of step 2: 15-cis-Phytoene <=> all-trans-Phytofluene. 15-cis-Phytoene + Acceptor <=> all-trans-Phytofluene + Reduced acceptor (R09692, EC 1.3.99.28, 1.3.99.29, 1.3.99.31). Catalysed by phytoene desaturase: IC614_09235.
(10) all-trans-Phytofluene <=> all-trans-zeta-Carotene. all-trans-Phytofluene + Acceptor <=> all-trans-zeta-Carotene + Reduced acceptor (R04787, EC 1.3.99.28, 1.3.99.29, 1.3.99.31). Catalysed by phytoene desaturase: IC614_09235.
(11) all-trans-zeta-Carotene <=> all-trans-Neurosporene. all-trans-zeta-Carotene + Reduced acceptor + Oxygen <=> all-trans-Neurosporene + 2 H2O + Acceptor (R04798, EC 1.3.99.26, 1.3.99.28, 1.3.99.31). Catalysed by phytoene desaturase: IC614_09235.
(12) all-trans-Neurosporene <=> Lycopene. all-trans-Neurosporene + Reduced acceptor + Oxygen <=> Lycopene + Acceptor + 2 H2O (R04800, EC 1.3.99.26, 1.3.99.31). Catalysed by phytoene desaturase: IC614_09235.

## Reaction sequence 13
(1) UDP <=> dUDP. Reaction R02018 (IC614_07590, IC614_07615), as in step 7 of reaction sequence 7.
(2) dUDP <=> dUTP. Reaction R02331 (ndk), as in step 8 of reaction sequence 7.
(3) dUTP <=> dUMP. dUTP + H2O <=> dUMP + Diphosphate (R02100, EC 3.6.1.23). Catalysed by dUTP diphosphatase: dut (IC614_04955).
(4) dUMP <=> dTMP. dUMP + 5,10-Methylenetetrahydrofolate <=> Dihydrofolate + dTMP (R02101, EC 2.1.1.45). Catalysed by thymidylate synthase: IC614_12025.
(5) dTMP <=> dTDP. ATP + dTMP <=> ADP + dTDP (R02094, EC 2.7.4.9). Catalysed by dTMP kinase: tmk (IC614_03665).
(6) dTDP <=> dTTP. ATP + dTDP <=> ADP + dTTP (R02093, EC 2.7.4.6). Catalysed by nucleoside-diphosphate kinase: ndk.

## Reaction sequence 14
(1) L-Glutamate <=> N-Acetyl-L-glutamate. Acetyl-CoA + L-Glutamate <=> CoA + N-Acetyl-L-glutamate (R00259, EC 2.3.1.1). Catalysed by glutamate N-acetyltransferase / amino-acid N-acetyltransferase: argJ (IC614_11340).
(2) N-Acetyl-L-glutamate <=> N-Acetyl-L-glutamate 5-phosphate. ATP + N-Acetyl-L-glutamate <=> ADP + N-Acetyl-L-glutamate 5-phosphate (R02649, EC 2.7.2.8). Catalysed by acetylglutamate kinase: argB (IC614_11335).
(3) N-Acetyl-L-glutamate 5-phosphate <=> N-Acetyl-L-glutamate 5-semialdehyde. N-Acetyl-L-glutamate 5-semialdehyde + Orthophosphate + NADP+ <=> N-Acetyl-L-glutamate 5-phosphate + NADPH + H+ (R03443, EC 1.2.1.38). Catalysed by N-acetyl-gamma-glutamyl-phosphate reductase: IC614_11345.
(4) N-Acetyl-L-glutamate 5-semialdehyde <=> N-Acetylornithine. N-Acetylornithine + 2-Oxoglutarate <=> N-Acetyl-L-glutamate 5-semialdehyde + L-Glutamate (R02283, EC 2.6.1.11). Catalysed by acetylornithine/N-succinyldiaminopimelate aminotransferase: IC614_05270.
(5) N-Acetylornithine <=> L-Ornithine. N-Acetylornithine + L-Glutamate <=> L-Ornithine + N-Acetyl-L-glutamate (R02282, EC 2.3.1.35). Catalysed by glutamate N-acetyltransferase / amino-acid N-acetyltransferase: argJ.

## Reaction sequence 15
(1) IMP <=> Xanthosine 5'-phosphate. IMP + NAD+ + H2O <=> Xanthosine 5'-phosphate + NADH + H+ (R01130, EC 1.1.1.205). Catalysed by IMP dehydrogenase: guaB (IC614_03375).
(2) Xanthosine 5'-phosphate <=> GMP. ATP + Xanthosine 5'-phosphate + Ammonia <=> AMP + Diphosphate + GMP (R01230, EC 6.3.5.2). Catalysed by GMP synthase (glutamine-hydrolysing): guaA (IC614_06820). Alternatively: ATP + Xanthosine 5'-phosphate + L-Glutamine + H2O <=> AMP + Diphosphate + GMP + L-Glutamate (R01231, EC 6.3.5.2). Catalysed by GMP synthase (glutamine-hydrolysing): guaA.
(3) GMP <=> GDP. ATP + GMP <=> ADP + GDP (R00332, EC 2.7.4.8). Catalysed by guanylate kinase: gmk (IC614_11165).
(4) GDP <=> GTP. ATP + GDP <=> ADP + GTP (R00330, EC 2.7.4.6). Catalysed by nucleoside-diphosphate kinase: ndk.

## Reaction sequence 16
(1) UMP <=> UDP. ATP + UMP <=> ADP + UDP (R00158, EC 2.7.4.22). Catalysed by uridylate kinase: IC614_03785.
(2) UDP <=> UTP. ATP + UDP <=> ADP + UTP (R00156, EC 2.7.4.6). Catalysed by nucleoside-diphosphate kinase: ndk.
(3) UTP <=> CTP. ATP + UTP + Ammonia <=> ADP + Orthophosphate + CTP (R00571, EC 6.3.4.2). Catalysed by CTP synthase: IC614_04585. Alternatively: ATP + UTP + L-Glutamine + H2O <=> ADP + Orthophosphate + CTP + L-Glutamate (R00573, EC 6.3.4.2). Catalysed by CTP synthase: IC614_04585.
(4) CTP <=> CDP. ATP + CDP <=> ADP + CTP (R00570, EC 2.7.4.6). Catalysed by nucleoside-diphosphate kinase: ndk.

## Reaction sequence 17
(1) L-Tyrosine <=> 3-(4-Hydroxyphenyl)pyruvate. L-Tyrosine + 2-Oxoglutarate <=> 3-(4-Hydroxyphenyl)pyruvate + L-Glutamate (R00734, EC 2.6.1.57). Catalysed by aromatic-amino-acid transaminase: IC614_01365.
(2) 3-(4-Hydroxyphenyl)pyruvate <=> Homogentisate. 3-(4-Hydroxyphenyl)pyruvate + Oxygen <=> Homogentisate + CO2 (R02521, EC 1.13.11.27). Catalysed by 4-hydroxyphenylpyruvate dioxygenase: hppD (IC614_03250).
(3) Homogentisate <=> 4-Maleylacetoacetate. Homogentisate + Oxygen <=> 4-Maleylacetoacetate (R02519, EC 1.13.11.5). Catalysed by homogentisate 1,2-dioxygenase: IC614_06050.
(4) 4-Maleylacetoacetate <=> 4-Fumarylacetoacetate (R03181, EC 5.2.1.2). Catalysed by maleylacetoacetate isomerase: maiA (IC614_11070).
(5) 4-Fumarylacetoacetate <=> Acetoacetate + Fumarate. Acetoacetate + Fumarate <=> 4-Fumarylacetoacetate + H2O (R01364, EC 3.7.1.2). Catalysed by fumarylacetoacetate (FAA) hydrolase: IC614_05475.

## Reaction sequence 18
(1) L-Aspartate <=> Iminoaspartate. L-Aspartate + Oxygen <=> Iminoaspartate + Hydrogen peroxide (R00481, EC 1.4.3.16). Catalysed by L-aspartate oxidase: nadB (IC614_09145).
(2) Iminoaspartate <=> Quinolinate. Quinolinate + 2 H2O + Orthophosphate <=> Iminoaspartate + Glycerone phosphate (R04292, EC 2.5.1.72). Catalysed by quinolinate synthase: nadA (IC614_00840).
(3) Quinolinate <=> Nicotinate D-ribonucleotide. Nicotinate D-ribonucleotide + Diphosphate + CO2 <=> Quinolinate + 5-Phospho-alpha-D-ribose 1-diphosphate (R03348, EC 2.4.2.19). Catalysed by nicotinate-nucleotide pyrophosphorylase (carboxylating): nadC (IC614_00845).
(4) Nicotinate D-ribonucleotide <=> Deamino-NAD+. ATP + Nicotinate D-ribonucleotide <=> Diphosphate + Deamino-NAD+ (R03005, EC 2.7.7.18). Catalysed by nicotinate-nucleotide adenylyltransferase: IC614_07400.
(5) Deamino-NAD+ <=> NAD+. ATP + Deamino-NAD+ + L-Glutamine + H2O <=> AMP + Diphosphate + NAD+ + L-Glutamate (R00257, EC 6.3.5.1). Catalysed by NAD+ synthase (glutamine-hydrolysing): IC614_08640.

## Reaction sequence 19
(1) D-Fructose 6-phosphate + D-Glyceraldehyde 3-phosphate <=> D-Erythrose 4-phosphate + D-Xylulose 5-phosphate (R01067, EC 2.2.1.1). Catalysed by transketolase: tkt (IC614_02495).
(2) D-Erythrose 4-phosphate + D-Fructose 6-phosphate <=> Sedoheptulose 7-phosphate + D-Glyceraldehyde 3-phosphate. Sedoheptulose 7-phosphate + D-Glyceraldehyde 3-phosphate <=> D-Erythrose 4-phosphate + D-Fructose 6-phosphate (R08575, EC 2.2.1.2). Catalysed by transaldolase: fsa (IC614_01150).
(3) Sedoheptulose 7-phosphate + D-Glyceraldehyde 3-phosphate <=> D-Ribose 5-phosphate + D-Xylulose 5-phosphate (R01641, EC 2.2.1.1). Catalysed by transketolase: tkt.
(4) D-Xylulose 5-phosphate <=> D-Ribulose 5-phosphate. D-Ribulose 5-phosphate <=> D-Xylulose 5-phosphate (R01529, EC 5.1.3.1). Catalysed by ribulose-phosphate 3-epimerase: IC614_09165.
(5) D-Ribulose 5-phosphate <=> D-Ribose 5-phosphate. D-Ribose 5-phosphate <=> D-Ribulose 5-phosphate (R01056, EC 5.3.1.6). Catalysed by ribose 5-phosphate isomerase B: rpiB (IC614_02240).

## Reaction sequence 20
(1) Pantothenate <=> D-4'-Phosphopantothenate. ATP + Pantothenate <=> ADP + D-4'-Phosphopantothenate (R03018, EC 2.7.1.33). Catalysed by type III pantothenate kinase: IC614_02640.
(2) D-4'-Phosphopantothenate <=> (R)-4'-Phosphopantothenoyl-L-cysteine. CTP + D-4'-Phosphopantothenate + L-Cysteine <=> CMP + Diphosphate + (R)-4'-Phosphopantothenoyl-L-cysteine (R04231, EC 6.3.2.5). Catalysed by phosphopantothenoylcysteine decarboxylase / phosphopantothenate---cysteine ligase: coaBC (IC614_04950).
(3) (R)-4'-Phosphopantothenoyl-L-cysteine <=> Pantetheine 4'-phosphate. (R)-4'-Phosphopantothenoyl-L-cysteine <=> Pantetheine 4'-phosphate + CO2 (R03269, EC 4.1.1.36). Catalysed by phosphopantothenoylcysteine decarboxylase / phosphopantothenate---cysteine ligase: coaBC.
(4) Pantetheine 4'-phosphate <=> Dephospho-CoA. ATP + Pantetheine 4'-phosphate <=> Diphosphate + Dephospho-CoA (R03035, EC 2.7.7.3). Catalysed by pantetheine-phosphate adenylyltransferase: coaD (IC614_05630).
(5) Dephospho-CoA <=> CoA. ATP + Dephospho-CoA <=> ADP + CoA (R00130, EC 2.7.1.24). Catalysed by dephospho-CoA kinase: IC614_09400.

## Reaction sequence 21
(1) Pimeloyl-[acyl-carrier protein] <=> 8-Amino-7-oxononanoate. Pimeloyl-[acyl-carrier protein] + L-Alanine <=> 8-Amino-7-oxononanoate + Acyl-carrier protein + CO2 (R10124, EC 2.3.1.47). Catalysed by 8-amino-7-oxononanoate synthase: IC614_00110, IC614_08825.
(2) New starting compound: Pimeloyl-CoA <=> 8-Amino-7-oxononanoate. Pimeloyl-CoA + L-Alanine <=> 8-Amino-7-oxononanoate + CoA + CO2 (R03210, EC 2.3.1.47). Catalysed by 8-amino-7-oxononanoate synthase: IC614_00110, IC614_08825.
(3) 8-Amino-7-oxononanoate <=> 7,8-Diaminononanoate. S-Adenosyl-L-methionine + 8-Amino-7-oxononanoate <=> S-Adenosyl-4-methylthio-2-oxobutanoate + 7,8-Diaminononanoate (R03231, EC 2.6.1.62). Catalysed by adenosylmethionine---8-amino-7-oxononanoate aminotransferase: IC614_08815.
(4) 7,8-Diaminononanoate <=> Dethiobiotin. ATP + 7,8-Diaminononanoate + CO2 <=> ADP + Orthophosphate + Dethiobiotin (R03182, EC 6.3.3.3). Catalysed by dethiobiotin synthetase: bioD (IC614_08820).
(5) Dethiobiotin <=> Biotin. Dethiobiotin + Sulfur donor + 2 S-Adenosyl-L-methionine + 2 e- + 2 H+ <=> Biotin + 2 L-Methionine + 2 5'-Deoxyadenosine (R01078, EC 2.8.1.6). Catalysed by biotin synthase: bioB (IC614_11570).

## Reaction sequence 22
(1) D-Galactonate <=> 2-Dehydro-3-deoxy-D-galactonate. D-Galactonate <=> 2-Dehydro-3-deoxy-D-galactonate + H2O (R03033, EC 4.2.1.6). Catalysed by galactonate dehydratase: dgoD (IC614_00190).
(2) 2-Dehydro-3-deoxy-D-galactonate <=> 2-Dehydro-3-deoxy-6-phospho-D-galactonate. ATP + 2-Dehydro-3-deoxy-D-galactonate <=> ADP + 2-Dehydro-3-deoxy-6-phospho-D-galactonate (R03387, EC 2.7.1.58). Catalysed by 2-dehydro-3-deoxygalactonokinase: IC614_08265.
(3) 2-Dehydro-3-deoxy-6-phospho-D-galactonate <=> D-Glyceraldehyde 3-phosphate. 2-Dehydro-3-deoxy-6-phospho-D-galactonate <=> Pyruvate + D-Glyceraldehyde 3-phosphate (R01064, EC 4.1.2.21). Catalysed by 2-dehydro-3-deoxyphosphogalactonate aldolase: IC614_08270.
(4) D-Glyceraldehyde 3-phosphate <=> 3-Phospho-D-glyceroyl phosphate. Reaction R01061 (gap), as in step 6 of reaction sequence 5.
(5) 3-Phospho-D-glyceroyl phosphate <=> 3-Phospho-D-glycerate. Reaction R01512 (IC614_02505), as in step 7 of reaction sequence 5.

## Reaction sequence 23
(1) IMP <=> N6-(1,2-Dicarboxyethyl)-AMP. GTP + IMP + L-Aspartate <=> GDP + Orthophosphate + N6-(1,2-Dicarboxyethyl)-AMP (R01135, EC 6.3.4.4). Catalysed by adenylosuccinate synthase: IC614_10810.
(2) N6-(1,2-Dicarboxyethyl)-AMP <=> AMP. N6-(1,2-Dicarboxyethyl)-AMP <=> Fumarate + AMP (R01083, EC 4.3.2.2). Catalysed by adenylosuccinate lyase: IC614_01300.
(3) AMP <=> ADP. ATP + AMP <=> 2 ADP (R00127, EC 2.7.4.3). Catalysed by adenylate kinase: IC614_06880.
(4) ADP <=> ATP. ATP + NDP <=> ADP + Nucleoside triphosphate (R00331, EC 2.7.4.6). Catalysed by nucleoside-diphosphate kinase: ndk.

## Reaction sequence 24 (genes listed for only part of it)
(1) L-Histidine <=> Urocanate. L-Histidine <=> Urocanate + Ammonia (R01168, EC 4.3.1.3). Catalysed by histidine ammonia-lyase: hutH (IC614_10645).
(2) Urocanate <=> 4-Imidazolone-5-propanoate. 4-Imidazolone-5-propanoate <=> Urocanate + H2O (R02914, EC 4.2.1.49). Catalysed by urocanate hydratase: hutU (IC614_10640).
(3) 4-Imidazolone-5-propanoate <=> N-Formimino-L-glutamate. 4-Imidazolone-5-propanoate + H2O <=> N-Formimino-L-glutamate (R02288, EC 3.5.2.7). Catalysed by imidazolonepropionase: IC614_10635.
(4) N-Formimino-L-glutamate <=> N-Formyl-L-glutamate. Reaction R02286. No gene is listed for this step.
(5) N-Formyl-L-glutamate <=> L-Glutamate. Reaction R00525. No gene is listed for this step.
Alternative to steps 4-5: N-Formimino-L-glutamate <=> L-Glutamate. N-Formimino-L-glutamate + H2O <=> L-Glutamate + Formamide (R02285, EC 3.5.3.8). Catalysed by formiminoglutamase: IC614_10630.

## Reaction sequence 25
(1) beta-D-Glucose 6-phosphate <=> D-Glucono-1,5-lactone 6-phosphate. beta-D-Glucose 6-phosphate + NADP+ <=> D-Glucono-1,5-lactone 6-phosphate + NADPH + H+ (R02736, EC 1.1.1.363, 1.1.1.49). Catalysed by glucose-6-phosphate 1-dehydrogenase: zwf (IC614_06260).
(2) D-Glucono-1,5-lactone 6-phosphate <=> 6-Phospho-D-gluconate. D-Glucono-1,5-lactone 6-phosphate + H2O <=> 6-Phospho-D-gluconate (R02035, EC 3.1.1.31). Catalysed by 6-phosphogluconolactonase: pgl (IC614_01855).
(3) 6-Phospho-D-gluconate <=> 2-Dehydro-3-deoxy-6-phospho-D-gluconate. 6-Phospho-D-gluconate <=> 2-Dehydro-3-deoxy-6-phospho-D-gluconate + H2O (R02036, EC 4.2.1.12). Catalysed by phosphogluconate dehydratase: IC614_06265.
(4) 2-Dehydro-3-deoxy-6-phospho-D-gluconate <=> D-Glyceraldehyde 3-phosphate + Pyruvate (R05605, EC 4.1.2.14). Catalysed by 2-dehydro-3-deoxyphosphogluconate aldolase / (4S)-4-hydroxy-2-oxoglutarate aldolase: eda (IC614_06275).

## Reaction sequence 26
(1) Glycine + Lipoylprotein <=> [Protein]-S8-aminomethyldihydrolipoyllysine + CO2 (R03425, EC 1.4.4.2). Catalysed by glycine cleavage system P protein (glycine dehydrogenase) subunit 1: gcvPA (IC614_04725); glycine cleavage system P protein (glycine dehydrogenase) subunit 2: gcvPB (IC614_04720).
(2) [Protein]-S8-aminomethyldihydrolipoyllysine + Tetrahydrofolate <=> Dihydrolipoylprotein + 5,10-Methylenetetrahydrofolate + Ammonia (R04125, EC 2.1.2.10). Catalysed by glycine cleavage system T protein (aminomethyltransferase): gcvT (IC614_04735).
(3) Dihydrolipoylprotein <=> Lipoylprotein. Dihydrolipoylprotein + NAD+ <=> Lipoylprotein + NADH + H+ (R03815, EC 1.8.1.4). Catalysed by dihydrolipoyl dehydrogenase: lpdA.
(4) From the substrate of step 2: Glycine + Tetrahydrofolate <=> Ammonia + 5,10-Methylenetetrahydrofolate. Glycine + Tetrahydrofolate + NAD+ <=> 5,10-Methylenetetrahydrofolate + Ammonia + CO2 + NADH + H+ (R01221, EC 1.4.1.27). Catalysed by glycine cleavage system P protein (glycine dehydrogenase) subunit 1: gcvPA; glycine cleavage system P protein (glycine dehydrogenase) subunit 2: gcvPB; dihydrolipoyl dehydrogenase: lpdA; glycine cleavage system T protein (aminomethyltransferase): gcvT; glycine cleavage system H protein: gcvH (IC614_04730).

## Reaction sequence 27 (genes listed for only part of it)
(1) Acetyl-CoA <=> Malonyl-CoA. ATP + Acetyl-CoA + HCO3- <=> ADP + Orthophosphate + Malonyl-CoA (R00742, EC 6.4.1.2). Catalysed by acetyl-CoA carboxylase, biotin carboxylase subunit: accC (IC614_00725); acetyl-CoA carboxylase carboxyl transferase subunit alpha: IC614_05105; acetyl-CoA carboxylase carboxyl transferase subunit beta: IC614_02370; acetyl-CoA carboxylase biotin carboxyl carrier protein: accB (IC614_00730).
(2) Malonyl-CoA <=> Malonyl-[acyl-carrier protein]. Malonyl-CoA + Acyl-carrier protein <=> CoA + Malonyl-[acyl-carrier protein] (R01626, EC 2.3.1.39). Catalysed by [acyl-carrier-protein] S-malonyltransferase: fabD (IC614_05010).
(3) From the substrate of step 1: Acetyl-CoA <=> Acetyl-[acyl-carrier protein]. Reaction R01624. No gene is listed for this step.
(4) Acetyl-[acyl-carrier protein] + Malonyl-[acyl-carrier protein] <=> Acetoacetyl-[acp]. Reaction R04355 (fabF), as in step 1 of reaction sequence 1.
Alternative to steps 3-4: Acetyl-CoA + Malonyl-[acyl-carrier protein] <=> Acetoacetyl-[acp]. Acetyl-CoA + Malonyl-[acyl-carrier protein] <=> Acetoacetyl-[acp] + CoA + CO2 (R10707, EC 2.3.1.180). Catalysed by 3-oxoacyl-[acyl-carrier-protein] synthase III: IC614_08070.

## Reaction sequence 28
(1) Octanoyl-[acp] <=> [Lipoyl-carrier protein E2]-N6-octanoyl-L-lysine. Octanoyl-[acp] + Lipoyl-carrier protein E2 <=> [Lipoyl-carrier protein E2]-N6-octanoyl-L-lysine + Acyl-carrier protein (R12427, EC 2.3.1.181). Catalysed by lipoyl(octanoyl) transferase: lipB (IC614_05235).
(2) [Lipoyl-carrier protein E2]-N6-octanoyl-L-lysine <=> Enzyme N6-(dihydrolipoyl)lysine. [Lipoyl-carrier protein E2]-N6-octanoyl-L-lysine + [Fe-S] cluster scaffold protein carrying a [4Fe-4S]2+ cluster + 2 S-Adenosyl-L-methionine + 2 Reduced [2Fe-2S] ferredoxin + 8 H+ <=> Enzyme N6-(dihydrolipoyl)lysine + [Fe-S] cluster scaffold protein + 2 Hydrogen sulfide + 4 Fe2+ + 2 L-Methionine + 2 5'-Deoxyadenosine + 2 Oxidized [2Fe-2S] ferredoxin (R12423, EC 2.8.1.8). Catalysed by lipoyl synthase: lipA (IC614_03585).
(3) From the substrate of step 1: Octanoyl-[acp] <=> [Glycine cleavage system H]-N6-octanoyl-L-lysine. Octanoyl-[acp] + Glycine cleavage system H <=> [Glycine cleavage system H]-N6-octanoyl-L-lysine + Acyl-carrier protein (R12428, EC 2.3.1.181). Catalysed by lipoyl(octanoyl) transferase: lipB.
(4) [Glycine cleavage system H]-N6-octanoyl-L-lysine <=> Dihydrolipoylprotein. [Glycine cleavage system H]-N6-octanoyl-L-lysine + [Fe-S] cluster scaffold protein carrying a [4Fe-4S]2+ cluster + 2 S-Adenosyl-L-methionine + 2 Reduced [2Fe-2S] ferredoxin + 8 H+ <=> Dihydrolipoylprotein + [Fe-S] cluster scaffold protein + 2 Hydrogen sulfide + 4 Fe2+ + 2 L-Methionine + 2 5'-Deoxyadenosine + 2 Oxidized [2Fe-2S] ferredoxin (R12424, EC 2.8.1.8). Catalysed by lipoyl synthase: lipA.

## Reaction sequence 29
(1) UDP-N-acetyl-alpha-D-glucosamine <=> UDP-2-acetamido-2,6-dideoxy-beta-L-arabino-hexos-4-ulose. UDP-N-acetyl-alpha-D-glucosamine <=> UDP-2-acetamido-2,6-dideoxy-beta-L-arabino-hexos-4-ulose + H2O (R09697, EC 4.2.1.115). Catalysed by UDP-N-acetylglucosamine 4,6-dehydratase: IC614_08755.
(2) UDP-2-acetamido-2,6-dideoxy-beta-L-arabino-hexos-4-ulose <=> UDP-2-acetamido-2,6-dideoxy-beta-L-lyxo-4-hexulose (R12553, EC 1.1.1.367). Catalysed by UDP-2-acetamido-2,6-beta-L-arabino-hexul-4-ose reductase: IC614_08760.
(3) UDP-2-acetamido-2,6-dideoxy-beta-L-lyxo-4-hexulose <=> UDP-2-acetamido-2,6-dideoxy-beta-L-talose. UDP-2-acetamido-2,6-dideoxy-beta-L-lyxo-4-hexulose + NADPH + H+ <=> UDP-2-acetamido-2,6-dideoxy-beta-L-talose + NADP+ (R12552, EC 1.1.1.367). Catalysed by UDP-2-acetamido-2,6-beta-L-arabino-hexul-4-ose reductase: IC614_08760.
(4) UDP-2-acetamido-2,6-dideoxy-beta-L-talose <=> UDP-N-acetyl-beta-L-fucosamine (R10676, EC 5.1.3.28). Catalysed by UDP-N-acetyl-L-fucosamine synthase: wecB (IC614_08765).

## Reaction sequence 30
(1) Lycopene <=> gamma-Carotene (R05341, EC 5.5.1.19). Catalysed by lycopene beta-cyclase: crtY (IC614_09240).
(2) gamma-Carotene <=> beta-Carotene (R03824, EC 5.5.1.19). Catalysed by lycopene beta-cyclase: crtY.
(3) beta-Carotene => beta-Cryptoxanthin. beta-Carotene + 2 Reduced ferredoxin + H+ + Oxygen <=> beta-Cryptoxanthin + 2 Oxidized ferredoxin + H2O (R07558, EC 1.14.15.24). Catalysed by beta-carotene 3-hydroxylase: IC614_09225.
(4) beta-Cryptoxanthin => Zeaxanthin. beta-Cryptoxanthin + 2 Reduced ferredoxin + H+ + Oxygen <=> Zeaxanthin + 2 Oxidized ferredoxin + H2O (R07559, EC 1.14.15.24). Catalysed by beta-carotene 3-hydroxylase: IC614_09225.

## Reaction sequence 31
(1) 3-Phospho-D-glycerate <=> 3-Phosphonooxypyruvate. 3-Phospho-D-glycerate + NAD+ <=> 3-Phosphonooxypyruvate + NADH + H+ (R01513, EC 1.1.1.95). Catalysed by D-3-phosphoglycerate dehydrogenase / 2-oxoglutarate reductase: IC614_10820.
(2) 3-Phosphonooxypyruvate <=> O-Phospho-L-serine. O-Phospho-L-serine + 2-Oxoglutarate <=> 3-Phosphonooxypyruvate + L-Glutamate (R04173, EC 2.6.1.52). Catalysed by phosphoserine aminotransferase: IC614_10830.
(3) O-Phospho-L-serine <=> L-Serine. O-Phospho-L-serine + H2O <=> L-Serine + Orthophosphate (R00582, EC 3.1.3.3). Catalysed by phosphoserine phosphatase: serB (IC614_02705).

## Reaction sequence 32
(1) Propanoyl-CoA <=> (S)-Methylmalonyl-CoA. ATP + Propanoyl-CoA + HCO3- <=> ADP + Orthophosphate + (S)-Methylmalonyl-CoA (R01859, EC 6.4.1.3). Catalysed by propionyl-CoA carboxylase alpha subunit: IC614_11560; propionyl-CoA carboxylase beta subunit: IC614_11590.
(2) (S)-Methylmalonyl-CoA <=> (R)-Methylmalonyl-CoA. (R)-Methylmalonyl-CoA <=> (S)-Methylmalonyl-CoA (R02765, EC 5.1.99.1). Catalysed by methylmalonyl-CoA/ethylmalonyl-CoA epimerase: mce (IC614_11580).
(3) (R)-Methylmalonyl-CoA <=> Succinyl-CoA (R00833, EC 5.4.99.2). Catalysed by methylmalonyl-CoA mutase: scpA (IC614_11575).

## Reaction sequence 33
(1) Pyruvate + Thiamin diphosphate => 2-(alpha-Hydroxyethyl)thiamine diphosphate. Pyruvate + Thiamin diphosphate <=> 2-(alpha-Hydroxyethyl)thiamine diphosphate + CO2 (R00014, EC 1.2.4.1, 2.2.1.6). Catalysed by pyruvate dehydrogenase E1 component subunit alpha: pdhA (IC614_03875); pyruvate dehydrogenase E1 component subunit beta: IC614_03870; pyruvate dehydrogenase E1 component: IC614_06125; acetolactate synthase I/II/III large subunit: IC614_00760.
(2) 2-(alpha-Hydroxyethyl)thiamine diphosphate + Enzyme N6-(lipoyl)lysine <=> [Dihydrolipoyllysine-residue acetyltransferase] S-acetyldihydrolipoyllysine + Thiamin diphosphate (R03270, EC 1.2.4.1). Catalysed by pyruvate dehydrogenase E1 component subunit alpha: pdhA; pyruvate dehydrogenase E1 component subunit beta: IC614_03870; pyruvate dehydrogenase E1 component: IC614_06125.
(3) [Dihydrolipoyllysine-residue acetyltransferase] S-acetyldihydrolipoyllysine => Acetyl-CoA + Enzyme N6-(dihydrolipoyl)lysine. Acetyl-CoA + Enzyme N6-(dihydrolipoyl)lysine <=> CoA + [Dihydrolipoyllysine-residue acetyltransferase] S-acetyldihydrolipoyllysine (R02569, EC 2.3.1.12). Catalysed by pyruvate dehydrogenase E2 component (dihydrolipoyllysine-residue acetyltransferase): IC614_07050.
Alternative to steps 1-3: Pyruvate <=> Acetyl-CoA. Pyruvate + CoA + NAD+ <=> Acetyl-CoA + CO2 + NADH + H+ (R00209, EC 1.2.1.104). Catalysed by pyruvate dehydrogenase E1 component subunit alpha: pdhA; pyruvate dehydrogenase E1 component subunit beta: IC614_03870; pyruvate dehydrogenase E1 component: IC614_06125; dihydrolipoyl dehydrogenase: lpdA; pyruvate dehydrogenase E2 component (dihydrolipoyllysine-residue acetyltransferase): IC614_07050. Alternatively: 2 Reduced ferredoxin + Acetyl-CoA + CO2 + 2 H+ <=> 2 Oxidized ferredoxin + Pyruvate + CoA (R01196, EC 1.2.7.11). Catalysed by 2-oxoglutarate/2-oxoacid ferredoxin oxidoreductase subunit alpha: IC614_01880; 2-oxoglutarate/2-oxoacid ferredoxin oxidoreductase subunit beta: IC614_01885.
(4) Enzyme N6-(dihydrolipoyl)lysine <=> Enzyme N6-(lipoyl)lysine. Reaction R07618 (lpdA), as in step 6 of reaction sequence 3.

## Reaction sequence 34
(1) Phosphatidate <=> CDP-diacylglycerol. CTP + Phosphatidate <=> Diphosphate + CDP-diacylglycerol (R01799, EC 2.7.7.41). Catalysed by phosphatidate cytidylyltransferase: IC614_03770.
(2) CDP-diacylglycerol <=> Phosphatidylserine. CDP-diacylglycerol + L-Serine <=> CMP + Phosphatidylserine (R01800, EC 2.7.8.8). Catalysed by CDP-diacylglycerol---serine O-phosphatidyltransferase: IC614_03805.
(3) Phosphatidylserine <=> Phosphatidylethanolamine. Phosphatidylserine <=> Phosphatidylethanolamine + CO2 (R02055, EC 4.1.1.65). Catalysed by phosphatidylserine decarboxylase: IC614_03810.

## Reaction sequence 35
(1) Carbamoyl phosphate + L-Ornithine <=> L-Citrulline. Carbamoyl phosphate + L-Ornithine <=> Orthophosphate + L-Citrulline (R01398, EC 2.1.3.3). Catalysed by ornithine carbamoyltransferase: argF (IC614_11330).
(2) L-Citrulline + L-Aspartate <=> N-(L-Arginino)succinate. ATP + L-Citrulline + L-Aspartate <=> AMP + Diphosphate + N-(L-Arginino)succinate (R01954, EC 6.3.4.5). Catalysed by argininosuccinate synthase: IC614_09895.
(3) N-(L-Arginino)succinate <=> L-Arginine + Fumarate. N-(L-Arginino)succinate <=> Fumarate + L-Arginine (R01086, EC 4.3.2.1). Catalysed by argininosuccinate lyase: argH (IC614_09920).

## Reaction sequence 36
(1) L-Serine <=> O-Acetyl-L-serine. L-Serine + Acetyl-CoA <=> O-Acetyl-L-serine + CoA (R00586, EC 2.3.1.30). Catalysed by serine O-acetyltransferase: IC614_00950.
(2) O-Acetyl-L-serine + Hydrogen sulfide <=> L-Cysteine. O-Acetyl-L-serine + Hydrogen sulfide <=> L-Cysteine + Acetate (R00897, EC 2.5.1.47). Catalysed by cysteine synthase: cysK (IC614_01980).

## Reaction sequence 37
(1) L-Glutamate <=> gamma-L-Glutamyl-L-cysteine. ATP + L-Glutamate + L-Cysteine <=> ADP + Orthophosphate + gamma-L-Glutamyl-L-cysteine (R00894, EC 6.3.2.2). Catalysed by glutamate---cysteine ligase: IC614_11900.
(2) gamma-L-Glutamyl-L-cysteine <=> Glutathione. ATP + gamma-L-Glutamyl-L-cysteine + Glycine <=> ADP + Orthophosphate + Glutathione (R00497, EC 6.3.2.3). Catalysed by glutathione synthase: gshB (IC614_01220).

## Reaction sequence 38
(1) (S)-Malate <=> Pyruvate + CO2. (S)-Malate + NADP+ <=> Pyruvate + CO2 + NADPH + H+ (R00216, EC 1.1.1.40). Catalysed by malate dehydrogenase (oxaloacetate-decarboxylating)(NADP+): IC614_10085.
(2) Pyruvate <=> Phosphoenolpyruvate. ATP + Pyruvate + Orthophosphate <=> AMP + Phosphoenolpyruvate + Diphosphate (R00206, EC 2.7.9.1). Catalysed by pyruvate, orthophosphate dikinase: IC614_04805.

## Reaction sequence 39
(1) L-Proline <=> (S)-1-Pyrroline-5-carboxylate. L-Proline + Quinone <=> (S)-1-Pyrroline-5-carboxylate + Hydroquinone (R01253, EC 1.5.5.2). Catalysed by RHH-type transcriptional regulator, proline utilization regulon repressor / proline dehydrogenase / delta 1-pyrroline-5-carboxylate dehydrogenase: putA (IC614_06390).
(2) (S)-1-Pyrroline-5-carboxylate <=> L-Glutamate 5-semialdehyde. L-Glutamate 5-semialdehyde <=> (S)-1-Pyrroline-5-carboxylate + H2O (R03314). Non-enzymatic.
(3) L-Glutamate 5-semialdehyde <=> L-Glutamate. L-Glutamate 5-semialdehyde + NADP+ + H2O <=> L-Glutamate + NADPH + H+ (R13148, EC 1.2.1.88). Catalysed by RHH-type transcriptional regulator, proline utilization regulon repressor / proline dehydrogenase / delta 1-pyrroline-5-carboxylate dehydrogenase: putA.

## Reaction sequence 40
(1) UDP-glucose <=> UDP-glucuronate. UDP-glucose + H2O + 2 NAD+ <=> UDP-glucuronate + 2 NADH + 2 H+ (R00286, EC 1.1.1.22). Catalysed by UDPglucose 6-dehydrogenase: IC614_05720.

This pathway is Metabolic pathways - Allosphingosinicella flava.
KEGG pathway sflv01100
